De Novo Triacylglycerol Biosynthesis TG(a-25:0/i-16:0/i-20:0) (SMP0039399, PW040303)

Organism: Homo sapiens
Category: Metabolic

Summary:
A triglyceride (TG, triacylglycerol, TAG, or triacylglyceride) is an ester derived from glycerol and three fatty acids. Triglycerides are the main constituents of body fat in humans and other animals, as well as vegetable fat. They are also present in the blood to enable the bidirectional transference of adipose fat and blood glucose from the liver, and are a major component of human skin oils. (Wikipedia) De novo biosynthesis of triglycerides is also known as the phosphatidic acid pathway, and it is mainly associated with the liver and adipose tissue. All membrane-localized enzymes are coloured dark green in the image. First, dihydroxyacetone phosphate (or glycerone phosphate) from glycolysis is used by the cytosolic enzyme glycerol-3-phosphate dehydrogenase [NAD(+)] to synthesize sn-glycerol 3-phosphate. Second, the mitochondrial outer membrane enzyme glycerol-3-phosphate acyltransferase esterifies an acyl-group to the sn-1 position of sn-glycerol 3-phosphate to form 1-acyl-sn-glycerol 3-phosphate (lysophosphatidic acid or LPA). The next three steps are localized to the endoplasmic reticulum membrane. The enzyme 1-acyl-sn-glycerol-3-phosphate acyltransferase converts LPA into phosphatidic acid (1,2-diacyl-sn-glycerol 3-phosphate) by esterifying an acyl-group to the sn-2 position of the glycerol backbone. Next, magnesium-dependent phosphatidate phosphatase catalyzes the conversion of phosphatidic acid into diacylglycerol. Last, the enzyme diacylglycerol O-acyltransferase synthesizes triacylglycerol from diacylglycerol and a fatty acyl-CoA.

Reactions and transport:
1. NADH + Dihydroxyacetone phosphate + Hydrogen Ion => NAD + Glycerol 3-phosphate; catalyst: Glycerol-3-phosphate dehydrogenase [NAD(+)], cytoplasmic (GPD1)
2. Anteisopentacosanoyl-CoA + Glycerol 3-phosphate => Coenzyme A + LPA(a-25:0/0:0); catalyst: Glycerol-3-phosphate acyltransferase 1, mitochondrial (GPAM)
3. LPA(a-25:0/0:0) + Isohexadecanoyl-CoA => Coenzyme A + PA(a-25:0/i-16:0); catalyst: 1-acyl-sn-glycerol-3-phosphate acyltransferase alpha (AGPAT1)
4. Water + PA(a-25:0/i-16:0) => Phosphate + DG(a-25:0/i-16:0/0:0); catalyst: Phosphatidate phosphatase LPIN1 (LPIN1)
5. Isoeicosanoyl-CoA + DG(a-25:0/i-16:0/0:0) => Coenzyme A + TG(a-25:0/i-16:0/i-20:0); catalyst: Diacylglycerol O-acyltransferase 1 (DGAT1)

Linked pathways:
Glycolysis via Dihydroxyacetone phosphate

Proteins:
Glycerol-3-phosphate acyltransferase 1, mitochondrial (GPAM, Q9HCL2); Glycerol-3-phosphate dehydrogenase [NAD(+)], cytoplasmic (GPD1, P21695); 1-acyl-sn-glycerol-3-phosphate acyltransferase alpha (AGPAT1, Q99943); Diacylglycerol O-acyltransferase 1 (DGAT1, O75907); Phosphatidate phosphatase LPIN1 (LPIN1, Q14693)

Metabolites:
Anteisopentacosanoyl-CoA; Coenzyme A; DG(a-25:0/i-16:0/0:0); Dihydroxyacetone phosphate; Glycerol 3-phosphate; Hydrogen Ion; Isoeicosanoyl-CoA; Isohexadecanoyl-CoA; LPA(a-25:0/0:0); NAD; NADH; PA(a-25:0/i-16:0); Phosphate; TG(a-25:0/i-16:0/i-20:0); Water

References:
PMID 18238778, PMID 21873652, PMID 16214399, PMID 8944226, PMID 24549054, PMID 7772607, PMID 14702039, PMID 17974005